Lactobacillus plantarum strain CIF17A5 (Tjmoutinho/Lactobacillus): Transport
Organism: Lactiplantibacillus plantarum
106 reactions and 121 genes.
The model file names no subsystems; reactions are grouped by the subsystem or pathway that their identifiers have in BiGG, VMH, KEGG or MetaCyc, so a group may be only a fragment of its pathway.

1. hydrogenase (ubiquinone-8: 2 protons), EC 1.18.99.1
   2 H+ [cytosol] + H2 [cytosol] + Ubiquinone-8 [cytosol] => 2 H+ [extracellular] + Ubiquinol-8 [cytosol]
   Genes: 1590_._343_._peg_._618

2. L-methionine R-oxide transport via ABC system
   H2O [cytosol] + ATP [cytosol] + L-methionine R-oxide [extracellular] => ADP [cytosol] + Phosphate [cytosol] + H+ [cytosol] + L-methionine R-oxide [cytosol]
   Genes: (1590_._343_._peg_._1071 or 1590_._343_._peg_._2389 or 1590_._343_._peg_._319) and (1590_._343_._peg_._1073 or 1590_._343_._peg_._2390 or 1590_._343_._peg_._318)

3. Lead (Pb+2) ABC transporter
   H2O [cytosol] + ATP [cytosol] + Pb [cytosol] => ADP [cytosol] + Phosphate [cytosol] + H+ [cytosol] + Pb [extracellular]
   Genes: 1590_._343_._peg_._233 or 1590_._343_._peg_._2496 or 1590_._343_._peg_._263

4. glycine transport in/out via proton symport, EC 2.A.3.1.-
   Glycine [extracellular] + H+ [extracellular] <=> Glycine [cytosol] + H+ [cytosol]
   Genes: 1590_._343_._peg_._254 or 1590_._343_._peg_._2933 or 1590_._343_._peg_._377

5. oligopeptide-transporting ATPase, EC 3.6.3.23, 3.A.1.5.-
   H2O [cytosol] + ATP [cytosol] + L-alanylglycine [extracellular] => ADP [cytosol] + Phosphate [cytosol] + H+ [cytosol] + L-alanylglycine [cytosol]
   Genes: 1590_._343_._peg_._2159 or 1590_._343_._peg_._2161 or 1590_._343_._peg_._2160 or (1590_._343_._peg_._1443 or 1590_._343_._peg_._1444 or 1590_._343_._peg_._1744 or 1590_._343_._peg_._1995 or 1590_._343_._peg_._2163 or 1590_._343_._peg_._38 or 1590_._343_._peg_._58 or 1590_._343_._peg_._860 or 1590_._343_._peg_._951 or 1590_._343_._peg_._952)

6. Dipeptide transport via ABC system (ala-thr), EC 3.A.1.5.-
   H2O [cytosol] + ATP [cytosol] + ala-L-Thr-L [extracellular] => ADP [cytosol] + Phosphate [cytosol] + H+ [cytosol] + ala-L-Thr-L [cytosol]
   Genes: 1590_._343_._peg_._2159 or 1590_._343_._peg_._2161 or 1590_._343_._peg_._2160 or (1590_._343_._peg_._1443 or 1590_._343_._peg_._1444 or 1590_._343_._peg_._1744 or 1590_._343_._peg_._1995 or 1590_._343_._peg_._2163 or 1590_._343_._peg_._38 or 1590_._343_._peg_._58 or 1590_._343_._peg_._860 or 1590_._343_._peg_._951 or 1590_._343_._peg_._952)

7. Dipeptide transport via ABC system (ala-glu), EC 3.A.1.5.-
   H2O [cytosol] + ATP [cytosol] + ala-L-glu-L [extracellular] => ADP [cytosol] + Phosphate [cytosol] + H+ [cytosol] + ala-L-glu-L [cytosol]
   Genes: 1590_._343_._peg_._2159 or 1590_._343_._peg_._2161 or 1590_._343_._peg_._2160 or (1590_._343_._peg_._1443 or 1590_._343_._peg_._1444 or 1590_._343_._peg_._1744 or 1590_._343_._peg_._1995 or 1590_._343_._peg_._2163 or 1590_._343_._peg_._38 or 1590_._343_._peg_._58 or 1590_._343_._peg_._860 or 1590_._343_._peg_._951 or 1590_._343_._peg_._952)

8. salicin transport via PEP:Pyr PTS
   Phosphoenolpyruvate [cytosol] + Salicin [extracellular] <=> Pyruvate [cytosol] + Salicin-6P [cytosol]
   Genes: (1590_._343_._peg_._119 or 1590_._343_._peg_._123 or 1590_._343_._peg_._1333 or 1590_._343_._peg_._790) and (1590_._343_._peg_._119 or 1590_._343_._peg_._123 or 1590_._343_._peg_._790) and (1590_._343_._peg_._119 or 1590_._343_._peg_._123 or 1590_._343_._peg_._790) and 1590_._343_._peg_._2915

9. D-glucosamine transport via PEP:Pyr PTS
   Phosphoenolpyruvate [cytosol] + GLUM [extracellular] <=> Pyruvate [cytosol] + D-Glucosamine phosphate [cytosol]
   Genes: 1590_._343_._peg_._2915

10. D-fructose transport via PEP:Pyr PTS
   Phosphoenolpyruvate [cytosol] + D-Fructose [extracellular] <=> Pyruvate [cytosol] + D-fructose-1-phosphate [cytosol]
   Genes: 1590_._343_._peg_._1586 and 1590_._343_._peg_._1586 and 1590_._343_._peg_._1586 and 1590_._343_._peg_._2915

11. mannitol transport via PEP:Pyr PTS
   Phosphoenolpyruvate [cytosol] + D-Mannitol [extracellular] <=> Pyruvate [cytosol] + D-mannitol-1-phosphate [cytosol]
   Genes: 1590_._343_._peg_._2915 and 1590_._343_._peg_._977 and 1590_._343_._peg_._977 and 1590_._343_._peg_._979

12. maltose transport via PEP:Pyr PTS
   Phosphoenolpyruvate [cytosol] + Maltose [extracellular] <=> Pyruvate [cytosol] + maltose-6-phosphate [cytosol]
   Genes: 1590_._343_._peg_._2915

13. sucrose transport via PEP:Pyr PTS
   Phosphoenolpyruvate [cytosol] + Sucrose [extracellular] <=> Pyruvate [cytosol] + 6-Phosphosucrose [cytosol]
   Genes: 1590_._343_._peg_._2915 and 1590_._343_._peg_._939 and 1590_._343_._peg_._939

14. Galactitol transport via PEP:Pyr PTS
   Phosphoenolpyruvate [cytosol] + Dulcose [extracellular] <=> Pyruvate [cytosol] + Galactitol 1-phosphate [cytosol]
   Genes: (1590_._343_._peg_._102 or 1590_._343_._peg_._1997) and 1590_._343_._peg_._101 and 1590_._343_._peg_._2915

15. N-Acetyl-D-glucosamine transport via PEP:Pyr PTS
   Phosphoenolpyruvate [cytosol] + N-Acetyl-D-glucosamine [extracellular] <=> Pyruvate [cytosol] + N-Acetyl-D-glucosamine 6-phosphate [cytosol]
   Genes: (1590_._343_._peg_._2270 or 1590_._343_._peg_._2589) and (1590_._343_._peg_._2270 or 1590_._343_._peg_._2589) and 1590_._343_._peg_._2915

16. arbutin transport via PEP:Pyr PTS
   Phosphoenolpyruvate [cytosol] + Ursin [extracellular] <=> Pyruvate [cytosol] + Arbutin-6P [cytosol]
   Genes: (1590_._343_._peg_._119 or 1590_._343_._peg_._123 or 1590_._343_._peg_._1333 or 1590_._343_._peg_._790) and (1590_._343_._peg_._119 or 1590_._343_._peg_._123 or 1590_._343_._peg_._790) and (1590_._343_._peg_._119 or 1590_._343_._peg_._123 or 1590_._343_._peg_._790) and 1590_._343_._peg_._2915

17. D-sorbitol transport via PEP:Pyr PTS
   Phosphoenolpyruvate [cytosol] + Sorbitol [extracellular] <=> Pyruvate [cytosol] + Sorbitol 6-phosphate [cytosol]
   Genes: 1590_._343_._peg_._2915 and 1590_._343_._peg_._83 and 1590_._343_._peg_._85

18. D-mannose transport via PEP:Pyr PTS
   Phosphoenolpyruvate [cytosol] + D-Mannose [extracellular] <=> Pyruvate [cytosol] + D-mannose-6-phosphate [cytosol]
   Genes: 1590_._343_._peg_._1839 or ((1590_._343_._peg_._1837 or 1590_._343_._peg_._1842 or 1590_._343_._peg_._1843) and (1590_._343_._peg_._1837 or 1590_._343_._peg_._1842 or 1590_._343_._peg_._1843) and 1590_._343_._peg_._1838 and 1590_._343_._peg_._2915)

19. D-glucose transport via PEP:Pyr PTS
   D-Glucose [extracellular] + Phosphoenolpyruvate [cytosol] <=> Pyruvate [cytosol] + D-glucose-6-phosphate [cytosol]
   Genes: 1590_._343_._peg_._2915

20. trehalose transport via PEP:Pyr PTS
   Phosphoenolpyruvate [cytosol] + TRHL [extracellular] <=> Pyruvate [cytosol] + Trehalose 6-phosphate [cytosol]
   Genes: (1590_._343_._peg_._2313 or 1590_._343_._peg_._997 or 1590_._343_._peg_._998) and (1590_._343_._peg_._2313 or 1590_._343_._peg_._997 or 1590_._343_._peg_._998) and 1590_._343_._peg_._2915

21. cellobiose transport via PEP:Pyr PTS
   Phosphoenolpyruvate [cytosol] + CELB [extracellular] <=> Pyruvate [cytosol] + cellobiose 6-phoshate [cytosol]
   Genes: ((1590_._343_._peg_._1016 or 1590_._343_._peg_._1334 or 1590_._343_._peg_._135 or 1590_._343_._peg_._1924 or 1590_._343_._peg_._1927 or 1590_._343_._peg_._2018 or 1590_._343_._peg_._2525 or 1590_._343_._peg_._585) and (1590_._343_._peg_._1247 or 1590_._343_._peg_._1332)) or (1590_._343_._peg_._1248 or 1590_._343_._peg_._1333 or 1590_._343_._peg_._2526)

22. Cadmium-translocating P-type ATPase, EC 3.6.3.3, 3.6.3.46, 3.A.3.-.-
   H2O [cytosol] + ATP [cytosol] + Cd2+ [cytosol] => ADP [cytosol] + Phosphate [cytosol] + H+ [cytosol] + Cd2+ [extracellular]
   Genes: 1590_._343_._peg_._233 or 1590_._343_._peg_._2496 or 1590_._343_._peg_._263

23. ATP phosphohydrolase (glycerol-3-phosphate-importing), EC 3.6.3.20, 7.6.2.j
   H2O [cytosol] + ATP [cytosol] + Glycerol-3-phosphate [extracellular] => ADP [cytosol] + Phosphate [cytosol] + H+ [cytosol] + Glycerol-3-phosphate [cytosol]
   Genes: 1590_._343_._peg_._2825 or (1590_._343_._peg_._1283 or 1590_._343_._peg_._2823) or (1590_._343_._peg_._1282 or 1590_._343_._peg_._2824)

24. H2Ot5
   H2O [cytosol] => H2O [extracellular]

25. Na+/glutamate symport
   L-Glutamate [extracellular] + Na+ [extracellular] <=> L-Glutamate [cytosol] + Na+ [cytosol]
   Genes: 1590_._343_._peg_._2711

26. oligopeptide-transporting ATPase, EC 3.6.3.23, 3.A.1.5.-
   H2O [cytosol] + ATP [cytosol] + Cys-Gly [extracellular] => ADP [cytosol] + Phosphate [cytosol] + H+ [cytosol] + Cys-Gly [cytosol]
   Genes: 1590_._343_._peg_._2159 or 1590_._343_._peg_._2161 or 1590_._343_._peg_._2160 or (1590_._343_._peg_._1443 or 1590_._343_._peg_._1444 or 1590_._343_._peg_._1744 or 1590_._343_._peg_._1995 or 1590_._343_._peg_._2163 or 1590_._343_._peg_._38 or 1590_._343_._peg_._58 or 1590_._343_._peg_._860 or 1590_._343_._peg_._951 or 1590_._343_._peg_._952)

27. D-gluconate transport via proton symport, reversible
   H+ [extracellular] + GLCN [extracellular] <=> H+ [cytosol] + GLCN [cytosol]
   Genes: 1590_._343_._peg_._2173 or 1590_._343_._peg_._2174

28. Ammonia transport via diffusion
   NH3 [extracellular] <=> NH3 [cytosol]
   Genes: 1590_._343_._peg_._1082

29. iron (II) transport via ABC system
   H2O [cytosol] + ATP [cytosol] + Fe2+ [extracellular] => ADP [cytosol] + Phosphate [cytosol] + H+ [cytosol] + Fe2+ [cytosol]
   Genes: 1590_._343_._peg_._1388

30. oligopeptide-transporting ATPase, EC 3.6.3.23, 3.A.1.5.-
   H2O [cytosol] + ATP [cytosol] + Gly-Met [extracellular] => ADP [cytosol] + Phosphate [cytosol] + H+ [cytosol] + Gly-Met [cytosol]
   Genes: 1590_._343_._peg_._2159 or 1590_._343_._peg_._2161 or 1590_._343_._peg_._2160 or (1590_._343_._peg_._1443 or 1590_._343_._peg_._1444 or 1590_._343_._peg_._1744 or 1590_._343_._peg_._1995 or 1590_._343_._peg_._2163 or 1590_._343_._peg_._38 or 1590_._343_._peg_._58 or 1590_._343_._peg_._860 or 1590_._343_._peg_._951 or 1590_._343_._peg_._952)

31. phosphate-transporting ATPase, EC 3.6.3.27, 3.A.1.7.-, 7.3.2.1
   H2O [cytosol] + ATP [cytosol] + Phosphate [extracellular] <=> ADP [cytosol] + 2 Phosphate [cytosol] + H+ [cytosol]
   Genes: (1590_._343_._peg_._1776 or 1590_._343_._peg_._1777) and (1590_._343_._peg_._1780 or 1590_._343_._peg_._1790) and 1590_._343_._peg_._1778 and 1590_._343_._peg_._1779

32. nonpolar-amino-acid-transporting ATPase, EC 3.6.3.22
   H2O [cytosol] + ATP [cytosol] + L-Methionine [extracellular] => ADP [cytosol] + Phosphate [cytosol] + L-Methionine [cytosol] + H+ [cytosol]
   Genes: (1590_._343_._peg_._1071 or 1590_._343_._peg_._2389 or 1590_._343_._peg_._319) and (1590_._343_._peg_._1073 or 1590_._343_._peg_._2390 or 1590_._343_._peg_._318)

33. cytochrome oxidase bo3 (ubiquinol-8: 2.5 protons)
   0.5 O2 [cytosol] + 2.5 H+ [cytosol] + Ubiquinol-8 [cytosol] => H2O [cytosol] + 2.5 H+ [extracellular] + Ubiquinone-8 [cytosol]
   Genes: 1590_._343_._peg_._617 and 1590_._343_._peg_._618

34. Choline ABC transport
   H2O [cytosol] + ATP [cytosol] + Choline sulfate [extracellular] => ADP [cytosol] + Phosphate [cytosol] + H+ [cytosol] + Choline sulfate [cytosol]
   Genes: 1590_._343_._peg_._1500

35. zinc transport via ABC system, EC 3.A.1.15.-, 7.2.2.s
   H2O [cytosol] + ATP [cytosol] + Zn2+ [extracellular] => ADP [cytosol] + Phosphate [cytosol] + Zn2+ [cytosol] + H+ [cytosol]
   Genes: 1590_._343_._peg_._1949

36. choline transport via ABC system
   H2O [cytosol] + ATP [cytosol] + Choline [extracellular] => ADP [cytosol] + Phosphate [cytosol] + H+ [cytosol] + Choline [cytosol]
   Genes: 1590_._343_._peg_._1500

37. oligopeptide-transporting ATPase, EC 3.6.3.23, 3.A.1.5.-
   H2O [cytosol] + ATP [cytosol] + ala-L-asp-L [extracellular] => ADP [cytosol] + Phosphate [cytosol] + H+ [cytosol] + ala-L-asp-L [cytosol]
   Genes: 1590_._343_._peg_._2159 or 1590_._343_._peg_._2161 or 1590_._343_._peg_._2160 or (1590_._343_._peg_._1443 or 1590_._343_._peg_._1444 or 1590_._343_._peg_._1744 or 1590_._343_._peg_._1995 or 1590_._343_._peg_._2163 or 1590_._343_._peg_._38 or 1590_._343_._peg_._58 or 1590_._343_._peg_._860 or 1590_._343_._peg_._951 or 1590_._343_._peg_._952)

38. Gly-Phe ABC transporters, EC 3.A.1.5.-
   H2O [cytosol] + ATP [cytosol] + Gly-Phe [extracellular] => ADP [cytosol] + Phosphate [cytosol] + H+ [cytosol] + Gly-Phe [cytosol]
   Genes: 1590_._343_._peg_._2159 or 1590_._343_._peg_._2161 or 1590_._343_._peg_._2160 or (1590_._343_._peg_._1443 or 1590_._343_._peg_._1444 or 1590_._343_._peg_._1744 or 1590_._343_._peg_._1995 or 1590_._343_._peg_._2163 or 1590_._343_._peg_._38 or 1590_._343_._peg_._58 or 1590_._343_._peg_._860 or 1590_._343_._peg_._951 or 1590_._343_._peg_._952)

39. D-serine transport via proton symport, EC 2.A.3.1.-
   H+ [extracellular] + D-Serine [extracellular] <=> H+ [cytosol] + D-Serine [cytosol]
   Genes: 1590_._343_._peg_._254 or 1590_._343_._peg_._2933 or 1590_._343_._peg_._377

40. SERt2, EC 2.A.42.-.-
   L-Serine [extracellular] + H+ [extracellular] <=> L-Serine [cytosol] + H+ [cytosol]
   Genes: (1590_._343_._peg_._254 or 1590_._343_._peg_._2933 or 1590_._343_._peg_._377) or 1590_._343_._peg_._1964

41. D-xylose transport in via proton symport
   H+ [extracellular] + Xylose [extracellular] <=> H+ [cytosol] + Xylose [cytosol]
   Genes: 1590_._343_._peg_._1062 or 1590_._343_._peg_._733

42. ferrichrome transport via ABC system
   H2O [cytosol] + ATP [cytosol] + Ferrichrome [extracellular] => ADP [cytosol] + Phosphate [cytosol] + H+ [cytosol] + Ferrichrome [cytosol]
   Genes: 1590_._343_._peg_._2040

43. D-methionine transport via ABC system, EC 7.4.2.j
   H2O [cytosol] + ATP [cytosol] + D-Methionine [extracellular] => ADP [cytosol] + Phosphate [cytosol] + H+ [cytosol] + D-Methionine [cytosol]
   Genes: (1590_._343_._peg_._1071 or 1590_._343_._peg_._2389 or 1590_._343_._peg_._319) and (1590_._343_._peg_._1073 or 1590_._343_._peg_._2390 or 1590_._343_._peg_._318)

44. Butyro-betaine ABC transport
   H2O [cytosol] + ATP [cytosol] + Butyro-betaine [extracellular] => ADP [cytosol] + Phosphate [cytosol] + H+ [cytosol] + Butyro-betaine [cytosol]
   Genes: 1590_._343_._peg_._1097 and 1590_._343_._peg_._1097 and 1590_._343_._peg_._1098

45. Gly-Cys ABC transporters, EC 3.A.1.5.-
   H2O [cytosol] + ATP [cytosol] + Gly-Cys [extracellular] => ADP [cytosol] + Phosphate [cytosol] + H+ [cytosol] + Gly-Cys [cytosol]
   Genes: 1590_._343_._peg_._2159 or 1590_._343_._peg_._2161 or 1590_._343_._peg_._2160 or (1590_._343_._peg_._1443 or 1590_._343_._peg_._1444 or 1590_._343_._peg_._1744 or 1590_._343_._peg_._1995 or 1590_._343_._peg_._2163 or 1590_._343_._peg_._38 or 1590_._343_._peg_._58 or 1590_._343_._peg_._860 or 1590_._343_._peg_._951 or 1590_._343_._peg_._952)

46. Xanthine ion-coupled transport, EC 2.A.40.-.-
   H+ [extracellular] + XAN [extracellular] <=> H+ [cytosol] + XAN [cytosol]
   Genes: 1590_._343_._peg_._1182

47. oligopeptide-transporting ATPase, EC 3.6.3.23, 3.A.1.5.-
   H2O [cytosol] + ATP [cytosol] + Gly-Gln [extracellular] => ADP [cytosol] + Phosphate [cytosol] + H+ [cytosol] + Gly-Gln [cytosol]
   Genes: 1590_._343_._peg_._2159 or 1590_._343_._peg_._2161 or 1590_._343_._peg_._2160 or (1590_._343_._peg_._1443 or 1590_._343_._peg_._1444 or 1590_._343_._peg_._1744 or 1590_._343_._peg_._1995 or 1590_._343_._peg_._2163 or 1590_._343_._peg_._38 or 1590_._343_._peg_._58 or 1590_._343_._peg_._860 or 1590_._343_._peg_._951 or 1590_._343_._peg_._952)

48. allantoin transport in via proton symport
   H+ [extracellular] + Allantoin [extracellular] <=> H+ [cytosol] + Allantoin [cytosol]
   Genes: 1590_._343_._peg_._225

49. riboflavin transport in via proton symport
   H+ [extracellular] + Riboflavin [extracellular] <=> H+ [cytosol] + Riboflavin [cytosol]
   Genes: 1590_._343_._peg_._436

50. D-alanine transport via proton symport, EC 2.A.3.1.-
   H+ [extracellular] + D-Alanine [extracellular] <=> H+ [cytosol] + D-Alanine [cytosol]
   Genes: (1590_._343_._peg_._254 or 1590_._343_._peg_._2933 or 1590_._343_._peg_._377) or (1590_._343_._peg_._254 or 1590_._343_._peg_._2933 or 1590_._343_._peg_._377)

51. cytosine transport in via proton symport
   H+ [extracellular] + Cytosine [extracellular] <=> H+ [cytosol] + Cytosine [cytosol]
   Genes: 1590_._343_._peg_._225

52. Na+/malate symporter
   L-Malate [extracellular] + Na+ [extracellular] <=> L-Malate [cytosol] + Na+ [cytosol]
   Genes: 1590_._343_._peg_._636 or 1590_._343_._peg_._9

53. Maltose permease MAL31, EC 2.A.56.-.-
   H+ [extracellular] + L-Malate [extracellular] <=> H+ [cytosol] + L-Malate [cytosol]
   Genes: 1590_._343_._peg_._636 or 1590_._343_._peg_._9

54. K(+)-importing ATPase, EC 3.6.3.10, 3.6.3.12, 7.2.2.d
   H2O [cytosol] + ATP [cytosol] + K+ [extracellular] => ADP [cytosol] + Phosphate [cytosol] + H+ [cytosol] + K+ [cytosol]
   Genes: 1590_._343_._peg_._2811 or 1590_._343_._peg_._2810 or 1590_._343_._peg_._2812

55. Thiamine transporter
   H+ [extracellular] + Thiamin [extracellular] <=> H+ [cytosol] + Thiamin [cytosol]
   Genes: 1590_._343_._peg_._225

56. L-lactate reversible transport via proton symport
   H+ [extracellular] + L-Lactate [extracellular] <=> H+ [cytosol] + L-Lactate [cytosol]
   Genes: 1590_._343_._peg_._380

57. L-lysine reversible transport via proton symport
   L-Lysine [extracellular] + H+ [extracellular] <=> L-Lysine [cytosol] + H+ [cytosol]
   Genes: 1590_._343_._peg_._708

58. Glycine betaine transport via ABC system, EC 3.A.1.12.-
   H2O [cytosol] + ATP [cytosol] + BET [extracellular] => ADP [cytosol] + Phosphate [cytosol] + H+ [cytosol] + BET [cytosol]
   Genes: (1590_._343_._peg_._1097 and 1590_._343_._peg_._1097 and 1590_._343_._peg_._1098) or 1590_._343_._peg_._1098

59. Gly-Try ABC transporters, EC 3.A.1.5.-
   H2O [cytosol] + ATP [cytosol] + Gly-Tyr [extracellular] => ADP [cytosol] + Phosphate [cytosol] + H+ [cytosol] + Gly-Tyr [cytosol]
   Genes: 1590_._343_._peg_._2159 or 1590_._343_._peg_._2161 or 1590_._343_._peg_._2160 or (1590_._343_._peg_._1443 or 1590_._343_._peg_._1444 or 1590_._343_._peg_._1744 or 1590_._343_._peg_._1995 or 1590_._343_._peg_._2163 or 1590_._343_._peg_._38 or 1590_._343_._peg_._58 or 1590_._343_._peg_._860 or 1590_._343_._peg_._951 or 1590_._343_._peg_._952)

60. ATP phosphohydrolase (ferric-ion-transporting), EC 3.6.3.30, 7.2.2.e
   H2O [cytosol] + ATP [cytosol] + fe3 [extracellular] => ADP [cytosol] + Phosphate [cytosol] + H+ [cytosol] + fe3 [cytosol]

61. Proton sodium antiport
   H+ [cytosol] + Na+ [extracellular] <=> H+ [extracellular] + Na+ [cytosol]
   Genes: (1590_._343_._peg_._2718 or 1590_._343_._peg_._2782 or 1590_._343_._peg_._92) or (1590_._343_._peg_._1108 or 1590_._343_._peg_._1155 or 1590_._343_._peg_._1716 or 1590_._343_._peg_._793) or (1590_._343_._peg_._1108 or 1590_._343_._peg_._1155 or 1590_._343_._peg_._1716 or 1590_._343_._peg_._793)

62. manganese transport in via proton symport, EC 2.A.55.-.-
   Mn2+ [extracellular] + H+ [extracellular] => Mn2+ [cytosol] + H+ [cytosol]
   Genes: 1590_._343_._peg_._1008 or 1590_._343_._peg_._2608 or 1590_._343_._peg_._2799

63. cobalt transport in/out via permease (no H+)
   Co2+ [cytosol] <=> Co2+ [extracellular]
   Genes: 1590_._343_._peg_._1677

64. arsenobetaine transport in via ABC system
   H2O [cytosol] + ATP [cytosol] + ARSENOBETAINE [extracellular] => ADP [cytosol] + Phosphate [cytosol] + H+ [cytosol] + ARSENOBETAINE [cytosol]
   Genes: 1590_._343_._peg_._1097 and 1590_._343_._peg_._1097 and 1590_._343_._peg_._1098

65. L-methionine S-oxide transport via ABC system
   H2O [cytosol] + ATP [cytosol] + L-Methionine S-oxide [extracellular] => ADP [cytosol] + Phosphate [cytosol] + H+ [cytosol] + L-Methionine S-oxide [cytosol]
   Genes: (1590_._343_._peg_._1071 or 1590_._343_._peg_._2389 or 1590_._343_._peg_._319) and (1590_._343_._peg_._1073 or 1590_._343_._peg_._2390 or 1590_._343_._peg_._318)

66. Transport of a-ketoglutarate, extracellular, EC 2.A.1.6.-
   2-Oxoglutarate [extracellular] + H+ [extracellular] <=> 2-Oxoglutarate [cytosol] + H+ [cytosol]
   Genes: 1590_._343_._peg_._636 or 1590_._343_._peg_._9

67. Mercury (Hg+2) ABC transporter
   H2O [cytosol] + ATP [cytosol] + Hg2+ [cytosol] => ADP [cytosol] + Phosphate [cytosol] + H+ [cytosol] + Hg2+ [extracellular]
   Genes: 1590_._343_._peg_._233 or 1590_._343_._peg_._2496 or 1590_._343_._peg_._263

68. oligopeptide-transporting ATPase, EC 3.6.3.23, 3.A.1.5.-
   H2O [cytosol] + ATP [cytosol] + Ala-Leu [extracellular] => ADP [cytosol] + Phosphate [cytosol] + H+ [cytosol] + Ala-Leu [cytosol]
   Genes: 1590_._343_._peg_._2159 or 1590_._343_._peg_._2161 or 1590_._343_._peg_._2160 or (1590_._343_._peg_._1443 or 1590_._343_._peg_._1444 or 1590_._343_._peg_._1744 or 1590_._343_._peg_._1995 or 1590_._343_._peg_._2163 or 1590_._343_._peg_._38 or 1590_._343_._peg_._58 or 1590_._343_._peg_._860 or 1590_._343_._peg_._951 or 1590_._343_._peg_._952)

69. oligopeptide-transporting ATPase, EC 3.6.3.23
   H2O [cytosol] + ATP [cytosol] + gly-asp-L [extracellular] => ADP [cytosol] + Phosphate [cytosol] + H+ [cytosol] + gly-asp-L [cytosol]
   Genes: 1590_._343_._peg_._2159 or 1590_._343_._peg_._2161 or 1590_._343_._peg_._2160 or (1590_._343_._peg_._1443 or 1590_._343_._peg_._1444 or 1590_._343_._peg_._1744 or 1590_._343_._peg_._1995 or 1590_._343_._peg_._2163 or 1590_._343_._peg_._38 or 1590_._343_._peg_._58 or 1590_._343_._peg_._860 or 1590_._343_._peg_._951 or 1590_._343_._peg_._952)

70. cytochrome oxidase bd (menaquinol-8: 2 protons)
   0.5 O2 [cytosol] + 2 H+ [cytosol] + Menaquinol 8 [cytosol] => H2O [cytosol] + 2 H+ [extracellular] + Menaquinone 8 [cytosol]
   Genes: 1590_._343_._peg_._618 or 1590_._343_._peg_._617

71. monosaccharide-transporting ATPase, EC 3.6.3.17
   H2O [cytosol] + ATP [cytosol] + D-Ribose [extracellular] => ADP [cytosol] + Phosphate [cytosol] + H+ [cytosol] + D-Ribose [cytosol]
   Genes: 1590_._343_._peg_._79

72. Hypoxanthine ion-coupled transport
   H+ [extracellular] + HYXN [extracellular] <=> H+ [cytosol] + HYXN [cytosol]
   Genes: 1590_._343_._peg_._1184 or 1590_._343_._peg_._836

73. Crotono-betaine ABC transport
   H2O [cytosol] + ATP [cytosol] + crotonobetaine [extracellular] => ADP [cytosol] + Phosphate [cytosol] + H+ [cytosol] + crotonobetaine [cytosol]
   Genes: 1590_._343_._peg_._1097 and 1590_._343_._peg_._1097 and 1590_._343_._peg_._1098

74. Dipeptide transport via ABC system (gly-pro-L), EC 3.A.1.5.-
   H2O [cytosol] + ATP [cytosol] + gly-pro-L [extracellular] => ADP [cytosol] + Phosphate [cytosol] + H+ [cytosol] + gly-pro-L [cytosol]
   Genes: 1590_._343_._peg_._2159 or 1590_._343_._peg_._2161 or 1590_._343_._peg_._2160 or (1590_._343_._peg_._1443 or 1590_._343_._peg_._1444 or 1590_._343_._peg_._1744 or 1590_._343_._peg_._1995 or 1590_._343_._peg_._2163 or 1590_._343_._peg_._38 or 1590_._343_._peg_._58 or 1590_._343_._peg_._860 or 1590_._343_._peg_._951 or 1590_._343_._peg_._952)

75. Gly-Leu ABC transporters, EC 3.A.1.5.-
   H2O [cytosol] + ATP [cytosol] + Gly-Leu [extracellular] => ADP [cytosol] + Phosphate [cytosol] + H+ [cytosol] + Gly-Leu [cytosol]
   Genes: 1590_._343_._peg_._2159 or 1590_._343_._peg_._2161 or 1590_._343_._peg_._2160 or (1590_._343_._peg_._1443 or 1590_._343_._peg_._1444 or 1590_._343_._peg_._1744 or 1590_._343_._peg_._1995 or 1590_._343_._peg_._2163 or 1590_._343_._peg_._38 or 1590_._343_._peg_._58 or 1590_._343_._peg_._860 or 1590_._343_._peg_._951 or 1590_._343_._peg_._952)

76. Biotin ABC transporter
   H2O [cytosol] + ATP [cytosol] + BIOT [extracellular] => ADP [cytosol] + Phosphate [cytosol] + H+ [cytosol] + BIOT [cytosol]
   Genes: 1590_._343_._peg_._1067 or 1590_._343_._peg_._2886

77. ABC-type manganese permease complex, EC 3.6.3.35, 3.A.1.15.-, 7.2.2.c
   H2O [cytosol] + ATP [cytosol] + Mn2+ [extracellular] => ADP [cytosol] + Phosphate [cytosol] + Mn2+ [cytosol] + H+ [cytosol]
   Genes: 1590_._343_._peg_._639 and 1590_._343_._peg_._640 and 1590_._343_._peg_._641

78. O2 transport via diffusion
   O2 [extracellular] <=> O2 [cytosol]

79. Dipeptide transport via ABC system (gly-glu)
   H2O [cytosol] + ATP [cytosol] + gly-glu-L [extracellular] => ADP [cytosol] + Phosphate [cytosol] + H+ [cytosol] + gly-glu-L [cytosol]
   Genes: 1590_._343_._peg_._2159 or 1590_._343_._peg_._2161 or 1590_._343_._peg_._2160 or (1590_._343_._peg_._1443 or 1590_._343_._peg_._1444 or 1590_._343_._peg_._1744 or 1590_._343_._peg_._1995 or 1590_._343_._peg_._2163 or 1590_._343_._peg_._38 or 1590_._343_._peg_._58 or 1590_._343_._peg_._860 or 1590_._343_._peg_._951 or 1590_._343_._peg_._952)

80. oligopeptide-transporting ATPase, EC 3.6.3.23, 3.A.1.5.-
   H2O [cytosol] + ATP [cytosol] + Ala-Gln [extracellular] => ADP [cytosol] + Phosphate [cytosol] + H+ [cytosol] + Ala-Gln [cytosol]
   Genes: 1590_._343_._peg_._2159 or 1590_._343_._peg_._2161 or 1590_._343_._peg_._2160 or (1590_._343_._peg_._1443 or 1590_._343_._peg_._1444 or 1590_._343_._peg_._1744 or 1590_._343_._peg_._1995 or 1590_._343_._peg_._2163 or 1590_._343_._peg_._38 or 1590_._343_._peg_._58 or 1590_._343_._peg_._860 or 1590_._343_._peg_._951 or 1590_._343_._peg_._952)

81. Uracil permease, EC 2.A.40.-.-
   H+ [extracellular] + Uracil [extracellular] <=> H+ [cytosol] + Uracil [cytosol]
   Genes: 1590_._343_._peg_._225 or 1590_._343_._peg_._2407

82. ATP phosphohydrolase (polar-amino-acid-importing), EC 3.6.3.21, 7.4.2.1
   H2O [cytosol] + ATP [cytosol] + L-Glutamine [extracellular] => ADP [cytosol] + Phosphate [cytosol] + L-Glutamine [cytosol] + H+ [cytosol]
   Genes: 1590_._343_._peg_._810

83. Dipeptide transport via ABC system (met-ala), EC 3.A.1.5.-
   H2O [cytosol] + ATP [cytosol] + met-L-ala-L [extracellular] => ADP [cytosol] + Phosphate [cytosol] + H+ [cytosol] + met-L-ala-L [cytosol]
   Genes: 1590_._343_._peg_._2159 or 1590_._343_._peg_._2161 or 1590_._343_._peg_._2160 or (1590_._343_._peg_._1443 or 1590_._343_._peg_._1444 or 1590_._343_._peg_._1744 or 1590_._343_._peg_._1995 or 1590_._343_._peg_._2163 or 1590_._343_._peg_._38 or 1590_._343_._peg_._58 or 1590_._343_._peg_._860 or 1590_._343_._peg_._951 or 1590_._343_._peg_._952)

84. Dipeptide transport via ABC system (gly-asn), EC 3.A.1.5.-
   H2O [cytosol] + ATP [cytosol] + gly-asn-L [extracellular] => ADP [cytosol] + Phosphate [cytosol] + H+ [cytosol] + gly-asn-L [cytosol]
   Genes: 1590_._343_._peg_._2159 or 1590_._343_._peg_._2161 or 1590_._343_._peg_._2160 or (1590_._343_._peg_._1443 or 1590_._343_._peg_._1444 or 1590_._343_._peg_._1744 or 1590_._343_._peg_._1995 or 1590_._343_._peg_._2163 or 1590_._343_._peg_._38 or 1590_._343_._peg_._58 or 1590_._343_._peg_._860 or 1590_._343_._peg_._951 or 1590_._343_._peg_._952)

85. Potassium uptake, EC 1.A.1.-.-
   K+ [extracellular] <=> K+ [cytosol]
   Genes: 1590_._343_._peg_._2148

86. oligopeptide-transporting ATPase, EC 3.6.3.23, 3.A.1.5.-
   H2O [cytosol] + ATP [cytosol] + Ala-His [extracellular] => ADP [cytosol] + Phosphate [cytosol] + H+ [cytosol] + Ala-His [cytosol]
   Genes: 1590_._343_._peg_._2159 or 1590_._343_._peg_._2161 or 1590_._343_._peg_._2160 or (1590_._343_._peg_._1443 or 1590_._343_._peg_._1444 or 1590_._343_._peg_._1744 or 1590_._343_._peg_._1995 or 1590_._343_._peg_._2163 or 1590_._343_._peg_._38 or 1590_._343_._peg_._58 or 1590_._343_._peg_._860 or 1590_._343_._peg_._951 or 1590_._343_._peg_._952)

87. thiamine transport via ABC system, EC 7.6.2.p
   H2O [cytosol] + ATP [cytosol] + Thiamin [extracellular] => ADP [cytosol] + Phosphate [cytosol] + H+ [cytosol] + Thiamin [cytosol]
   Genes: 1590_._343_._peg_._966 and 1590_._343_._peg_._967

88. CO2 transporter via diffusion
   CO2 [extracellular] <=> CO2 [cytosol]

89. Octadecanoate transport via proton symport
   H+ [extracellular] + ocdca [extracellular] => H+ [cytosol] + ocdca [cytosol]

90. ATP-dependent permease AUS1
   Lanosterol [extracellular] => Lanosterol [cytosol]

91. sulfate transport in via proton symport, EC 2.A.53.-.-
   Sulfate [extracellular] + H+ [extracellular] => Sulfate [cytosol] + H+ [cytosol]

92. spermidine transport via ABC system, EC 3.6.3.31
   H2O [cytosol] + ATP [cytosol] + Spermidine [extracellular] => ADP [cytosol] + Phosphate [cytosol] + H+ [cytosol] + Spermidine [cytosol]

93. chlorideion transport out via diffusion
   Cl- [extracellular] => Cl- [cytosol]

94. Heme transport via ABC system
   H2O [cytosol] + ATP [cytosol] + Heme [extracellular] => ADP [cytosol] + Phosphate [cytosol] + Heme [cytosol] + H+ [cytosol]

95. calcium transport in/out via proton antiporter, EC 2.A.19.-.-
   Ca2+ [extracellular] + H+ [cytosol] => Ca2+ [cytosol] + H+ [extracellular]

96. nonpolar-amino-acid-transporting ATPase, EC 3.6.3.22
   H2O [cytosol] + ATP [cytosol] + L-Isoleucine [extracellular] => ADP [cytosol] + Phosphate [cytosol] + H+ [cytosol] + L-Isoleucine [cytosol]

97. NADH dehydrogenase (demethylmenaquinone-8 & 2.8 protons), EC 1.6.5.3
   NAD [cytosol] + 2.8 H+ [extracellular] + 2-Demethylmenaquinol 8 [cytosol] => NADH [cytosol] + 3.8 H+ [cytosol] + 2-Demethylmenaquinone 8 [cytosol]

98. folate transport via proton simport
   H+ [extracellular] + Folate [extracellular] => H+ [cytosol] + Folate [cytosol]

99. NMN permease
   Nicotinamide ribonucleotide [extracellular] => Nicotinamide ribonucleotide [cytosol]

100. Menaquinone transport
   Menaquinone 7 [extracellular] => Menaquinone 7 [cytosol]

101. nonpolar-amino-acid-transporting ATPase, EC 3.6.3.22
   H2O [cytosol] + ATP [cytosol] + L-Valine [extracellular] => ADP [cytosol] + Phosphate [cytosol] + H+ [cytosol] + L-Valine [cytosol]

102. Pantothenate sodium symporter
   PAN [extracellular] + Na+ [extracellular] => PAN [cytosol] + Na+ [cytosol]

103. Copper transport via ABC system
   H2O [cytosol] + ATP [cytosol] + Cu2+ [extracellular] => ADP [cytosol] + Phosphate [cytosol] + Cu2+ [cytosol] + H+ [cytosol]
   Genes: 1590_._343_._peg_._233 or 1590_._343_._peg_._2496 or 1590_._343_._peg_._263

104. Copper-transporting ATPase, EC 3.6.3.-, 3.6.3.4, 3.A.3.-.-
   H2O [cytosol] + ATP [cytosol] + Cu2+ [cytosol] => ADP [cytosol] + Phosphate [cytosol] + Cu2+ [extracellular] + H+ [cytosol]
   Genes: 1590_._343_._peg_._233 or 1590_._343_._peg_._2496 or 1590_._343_._peg_._263

105. Mg2+-importing ATPase, EC 3.6.3.2, 7.2.2.m
   H2O [cytosol] + ATP [cytosol] + Mg [extracellular] => ADP [cytosol] + Phosphate [cytosol] + H+ [cytosol] + Mg [cytosol]

106. magnesium transport in/out via permease (no H+), EC 1.A.35.-.-
   Mg [cytosol] <=> Mg [extracellular]
   Genes: 1590_._343_._peg_._1677